iteration3_140601_iDMisotopomer_WTEColi_113C80_U13C20_01_OxicWtGlc (dmccloskey/SBaaS): Histidine Metabolism
Organism: Escherichia coli str. K-12 substr. MG1655
3 reactions and 1 gene.

1. phosphoribosylpyrophosphate synthetase, EC 2.7.6.1
   ATP + alpha-D-Ribose 5-phosphate → H+ + AMP + 5-Phospho-alpha-D-ribose 1-diphosphate  (cytosol)
   Genes: prs [b1207]

2. PRPPS_reverse
   H+ + AMP + 5-Phospho-alpha-D-ribose 1-diphosphate → ATP + alpha-D-Ribose 5-phosphate  (cytosol)
   Genes: prs [b1207]

3. prpp_to_his_DASH_L
   L-Glutamine + ATP + 2 NAD+ + 3 H2O + 5-Phospho-alpha-D-ribose 1-diphosphate → 2 Diphosphate + L-Histidine + 2 NADH + Phosphate + 5 H+ + 2-Oxoglutarate + 5-Amino-1-(5-Phospho-D-ribosyl)imidazole-4-carboxamide  (cytosol)